One subsystem of iCN718 strain model 470.1765, a genome-scale metabolic model of Acinetobacter baumannii strain 470.1765: 5 reactions and 4 genes.

reaction | equation | compartment | EC | gene rule | PMID
OGDE1 | 2 Oxoadipate + Lipoamide C8H15NOS2 → S-Glutaryldihydrolipoamide + CO2 | cytosol | - | ABAYE0780 | -
Glutaryl CoAdihydrolipoamide S succinyltransferase | S-Glutaryldihydrolipoamide + CoA ⇌ Dihydrolipoamide C8H17NOS2 + Glutaryl-CoA mitochondria | cytosol | 2.3.1.61 | ABAYE0781 | -
GCDH | Glutaryl-CoA mitochondria ⇌ Crotonoyl-CoA + CO2 | cytosol | - | ABAYE3097 | -
ABSD | L-Lysine + NADPH + O2 ⇌ NADP+ + Nhlys | cytosol | - | ABAYE1094 | -
ALDH_1 | H2O + (S)-Methylmalonate semialdehyde + NAD+ ⇌ 2 H+ + Methylmalonate + NADH | cytosol | - | - | -

Subsystem: Lysine degradation